Flavonoid, isoflavonoid, and polyphenol metabolism in Citrobacter freundii 4 7 47CFAA
Subsystem of AGORA2 Citrobacter freundii 4 7 47CFAA, a genome-scale metabolic model of Citrobacter freundii 4 7 47CFAA, version 2.01. It holds 24 reactions and 25 genes.

1. S-Adenosyl-L-methionine:zymosterol C-methyltransferase
   S-Adenosyl-L-methionine + zymosterol <=> S-Adenosyl-L-homocysteine + Fecosterol + H+  (cytosol)
   Genes: thyA [WP_003033990.1] or HMPREF9428_RS22345

2. S-Adenosyl-L-methionine: Cycloartenol Methyltransferase
   S-Adenosyl-L-methionine + Cycloartenol <=> 24-Methylenecycloartanol + S-Adenosyl-L-homocysteine + H+  (cytosol)
   Genes: HMPREF9428_RS22345 or thyA [WP_003033990.1]

3. S-Adenosyl-L-methionine:cytochrome-c-L-lysine N6-methyltransferase
   Protein N6,N6-dimethyl-L-lysine + S-Adenosyl-L-methionine <=> Protein N6,N6,N6-trimethyl-L-lysine + S-Adenosyl-L-homocysteine  (cytosol)
   Genes: HMPREF9428_RS01585

4. S-Adenosyl-L-methionine:calmodulin-L-lysine N6-methyltransferase
   S-Adenosyl-L-methionine + Calmodulin L-lysine <=> S-Adenosyl-L-homocysteine + Calmodulin N6-methyl-L-lysine + H+  (cytosol)
   Genes: HMPREF9428_RS01585

5. S-adenosyl-L-methionine:16-methoxy-2,3-dihydro-3-hydroxytabersonine N-methyltransferase
   16-Methoxy-2,3-dihydro-3-hydroxytabersonine + S-Adenosyl-L-methionine <=> S-Adenosyl-L-homocysteine + Deacetoxyvindoline + H+  (cytosol)
   Genes: HMPREF9428_RS14850 or WP_003829230.1

6. S-Adenosyl-L-methionine:5,7,4-trihydroxyflavone 4-O-methyltransferase
   S-Adenosyl-L-methionine + Apigenin <=> Acacetin + S-Adenosyl-L-homocysteine + H+  (cytosol)
   Genes: HMPREF9428_RS16660 or WP_032934180.1 or WP_003832753.1 or HMPREF9428_RS06420

7. hydroxycinnamoyl-CoA:anthocyanidin 3,5-diglucoside 5-O-glucoside-6-O-hydroxycinnamoyltransferase
   Caffeoyl-CoA + Pelargonidin 3,5-di-beta-D-glucoside <=> CoA + H+ + Pelargonidin 3-glucoside 5-caffeoylglucoside  (cytosol)
   Genes: HMPREF9428_RS19410

8. hydroxycinnamoyl-CoA:anthocyanidin 3,5-diglucoside 5-O-glucoside-6-O-hydroxycinnamoyltransferase
   Caffeoyl-CoA + Delphinidin 3,5-diglucoside <=> CoA + Delphinidin 3-glucoside 5-caffoyl-glucoside + H+  (cytosol)
   Genes: HMPREF9428_RS19410

9. hydroxycinnamoyl-CoA:anthocyanidin 3,5-diglucoside 5-O-glucoside-6-O-hydroxycinnamoyltransferase
   4-coumaroyl-CoA(4-) + Pelargonidin 3,5-di-beta-D-glucoside <=> Pelargonidin 3-O-beta-D-glucoside 5-O-(6-coumaroyl-beta-D-glucoside) + CoA  (cytosol)
   Genes: HMPREF9428_RS19410

10. hydroxycinnamoyl-CoA:anthocyanidin 3,5-diglucoside 5-O-glucoside-6-O-hydroxycinnamoyltransferase
   4-coumaroyl-CoA(4-) + Delphinidin 3,5-diglucoside <=> Delphinidin 3-O-beta-D-glucoside 5-O-(6-coumaroyl-beta-D-glucoside) + CoA  (cytosol)
   Genes: HMPREF9428_RS19410

11. hydroxycinnamoyl-CoA:anthocyanidin 3,5-diglucoside 5-O-glucoside-6-O-hydroxycinnamoyltransferase
   Caffeoyl-CoA + Cyanin <=> Cyanidin 3-glucoside 5-caffeoylglucoside + CoA + H+  (cytosol)
   Genes: HMPREF9428_RS19410

12. hydroxycinnamoyl-CoA:anthocyanidin 3,5-diglucoside 5-O-glucoside-6-O-hydroxycinnamoyltransferase
   4-coumaroyl-CoA(4-) + Cyanin <=> Cyanidin 3-O-beta-D-glucoside 5-O-(6-coumaroyl-beta-D-glucoside) + CoA  (cytosol)
   Genes: HMPREF9428_RS19410

13. Kievitone-hydrate hydro-lyase
   Kievitone hydrate <=> H2O + Kievitone  (cytosol)
   Genes: HMPREF9428_RS04855

14. 4-Methylumbelliferyl-acetate acylhydrolase
   4-Methylumbelliferyl acetate + H2O <=> Acetate + H+ + Hymecromone  (cytosol)
   Genes: HMPREF9428_RS10845 or WP_003831053.1

15. Malonyl-CoA:anthranilate N-malonyltransferase
   anthranilate + Malonyl-CoA <=> CoA + N-Malonylanthranilate  (cytosol)
   Genes: WP_003829186.1 or HMPREF9428_RS14985

16. (R)-mandelate:NAD+ 2-oxidoreductase
   NAD+ + (R)-Mandelate <=> Benzoylformate + H+ + NADH  (cytosol)
   Genes: WP_003827614.1 or HMPREF9428_RS17810 or WP_003834801.1

17. quercetin:oxygen 2,3-oxidoreductase (decyclizing)
   O2 + Quercetin <=> 2-Protocatechoylphloroglucinolcarboxylate + carbon monoxide  (cytosol)
   Genes: WP_003831674.1 or WP_003023472.1

18. (R)-(+)-Citronellal:NAD+ Oxidoreductase
   H2O + NAD+ + (R)-(+)-Citronellal <=> Citronellate + 2 H+ + NADH  (cytosol)
   Genes: WP_003827614.1 or HMPREF9428_RS17810 or WP_003834801.1

19. (S)-(-)-Citronellal:NAD+ Oxidoreductase
   H2O + NAD+ + (S)-3,7-Dimethyloct-6-enal <=> Citronellate + 2 H+ + NADH  (cytosol)
   Genes: HMPREF9428_RS17810 or WP_003827614.1 or WP_003834801.1

20. UDPglucose:trans-cinnamate beta-D-glucosyltransferase
   trans-Cinnamate + UDPglucose <=> trans-Cinnamoyl beta-D-glucoside + UDP  (cytosol)
   Genes: WP_003828982.1

21. thiomorpholine-3-carboxylate:NADP+ 5,6-oxidoreductase
   NADP+ + Thiomorpholine 3-carboxylate <=> 3,4-Dehydrothiomorpholine-3-carboxylate + H+ + NADPH  (cytosol)
   Genes: HMPREF9428_RS08630

22. thiomorpholine-3-carboxylate:NAD+ 5,6-oxidoreductase
   NAD+ + Thiomorpholine 3-carboxylate <=> 3,4-Dehydrothiomorpholine-3-carboxylate + H+ + NADH  (cytosol)
   Genes: HMPREF9428_RS08630

23. violaxanthin-neoxanthin isomerase (epoxide-opening)
   Violaxanthin <=> Neoxanthin  (cytosol)
   Genes: gpmB [WP_003019006.1] or HMPREF9428_RS09450 or HMPREF9428_RS14145

24. violaxanthin-neoxanthin isomerase (epoxide-opening)
   9-cis-Neoxanthin <=> 9-cis-Violaxanthin  (cytosol)
   Genes: HMPREF9428_RS14145 or HMPREF9428_RS09450 or gpmB [WP_003019006.1]